Glycerolipid metabolism in Streptomyces pluripotens
Subsystem of KBase model GCF_000802245.2, a genome-scale metabolic model of Streptomyces pluripotens. It holds 3 reactions and 12 genes.
The model file names no subsystems; reactions are grouped by the subsystem or pathway that their identifiers have in BiGG, VMH, KEGG or MetaCyc, so a group may be only a fragment of its pathway.

1. ATP:glycerol 3-phosphotransferase (rxn00615_c0), EC 2.7.1.30
   ATP + Glycerol <-> ADP + H+ + Glycerol-3-phosphate  (cytosol)
   Genes: LK06_RS05110

2. Glycerol:NAD+ oxidoreductase (rxn00763_c0), EC 1.1.1.-, 1.1.1.1, 1.1.1.21
   NAD + Glycerol <-> NADH + H+ + D-Glyceraldehyde  (cytosol)
   Genes: LK06_RS20935 and LK06_RS00180 and LK06_RS05360 and LK06_RS08450 and LK06_RS29310

3. D-Glyceraldehyde:NAD+ oxidoreductase (rxn01286_c0), EC 1.2.1.3
   H2O + NAD + D-Glyceraldehyde -> NADH + 2 H+ + Glycerate  (cytosol)
   Genes: LK06_RS20790 and LK06_RS08560 and LK06_RS29105 and LK06_RS20795 and LK06_RS29595 and LK06_RS18990